AGORA2 Lactobacillus paracasei subsp paracasei Lpp225: Glutamate metabolism
Organism: Lactobacillus paracasei subsp paracasei Lpp225
7 reactions and 8 genes.
Reactions are grouped by the subsystem they have in other AGORA2 strains.

reaction | equation | compartment | EC | gene rule | PMID
GLUR: glutamate racemase | D-Glutamate <=> L-glutamate | cytoplasm | 5.1.1.3 | 1256225.3.2632.peg | -
G1PT: ATP:L-glutamate 1-phosphotransferase | ATP + L-glutamate + H+ <=> ADP + L-Glutamyl 1-phosphate | cytoplasm | - | LPP225_RS05170 or WP_003564267.1 | -
GLNS: Glutamine Synthetase | ATP + L-glutamate + Ammonium => ADP + L-glutamine + H+ + phosphate | cytoplasm | 6.3.1.2 | 1256225.3.590_18.peg | -
GLUOX: L-Glutamate:NADP+ oxidoreductase (transaminating) | 2 L-glutamate + NADP+ <=> 2-Oxoglutarate + L-glutamine + H+ + NADPH | cytoplasm | 1.4.1.13 | LPP225_RS11960 and LPP225_RS11965 | -
GLUDy: glutamate dehydrogenase (NADP) | L-glutamate + H2O + NADP+ <=> 2-Oxoglutarate + H+ + NADPH + Ammonium | cytoplasm | 1.4.1.4 | 1256225.3.2580_8.peg | -
GLUSx: glutamate synthase (NADH2) | 2-Oxoglutarate + L-glutamine + H+ + NADH => 2 L-glutamate + NAD+ | cytoplasm | 1.4.1.13 | 1256225.3.355_1.peg | -
GLUDC: Glutamate Decarboxylase | L-glutamate + H+ => 4-Aminobutanoate + CO2 | cytoplasm | 4.1.1.15 | - | -